Vitamin B2 metabolism in Bacillus cereus AH1134
Subsystem of AGORA2 Bacillus cereus AH1134, a genome-scale metabolic model of Bacillus cereus AH1134, version 2.01. It holds 13 reactions and 23 genes.

1. 3,4-Dihydroxy-2-butanone-4-phosphate synthase, EC 4.1.99.12
   D-ribulose 5-phosphate(2-) → 3,4-dihydroxy-2-butanone 4-phosphate + Formate + H+  (cytosol)
   Genes: 405533.4.3808_6.peg

2. riboflavin synthase, EC 2.5.1.9
   4-(1-D-Ribitylamino)-5-aminouracil + 3,4-dihydroxy-2-butanone 4-phosphate → 6,7-Dimethyl-8-(1-D-ribityl)lumazine + 2 H2O + phosphate  (cytosol)
   Genes: 405533.4.3809_8.peg

3. riboflavin synthase, EC 2.5.1.9
   2 6,7-Dimethyl-8-(1-D-ribityl)lumazine → 4-(1-D-Ribitylamino)-5-aminouracil + Riboflavin  (cytosol)
   Genes: 405533.4.3807_10.peg

4. Riboflavin Kinase, EC 2.7.1.26
   ATP + Riboflavin → ADP + FMN + H+  (cytosol)
   Genes: 405533.4."5366_17_19.peg or 405533.4.5467_17_19".peg

5. FMN Adenylyltransferase, EC 2.7.7.2
   ATP + FMN + H+ → FAD + Diphosphate  (cytosol)
   Genes: 405533.4."5366_17_19.peg or 405533.4.5467_17_19".peg

6. diaminohydroxyphosphoribosylaminopryrimidine deaminase (25drapp), EC 3.5.4.26
   2,5-Diamino-6-(ribosylamino)-4-(3H)-pyrimidinone 5-phosphate + H2O + H+ → 5-Amino-6-(5-phosphoribosylamino)uracil + Ammonium  (cytosol)
   Genes: 405533.4."1516_2_5.peg or 405533.4.3806_2_5".peg

7. 5-amino-6-(5-phosphoribosylamino)uracil reductase, EC 1.1.1.193
   5-Amino-6-(5-phosphoribosylamino)uracil + H+ + NADPH → 5-Amino-6-(5-phosphoribitylamino)uracil + NADP+  (cytosol)
   Genes: 405533.4."1516_2_5.peg or 405533.4.3806_2_5".peg

8. pyrimidine phosphatase, EC 3.1.3.-
   5-Amino-6-(5-phosphoribitylamino)uracil + H2O → 4-(1-D-Ribitylamino)-5-aminouracil + phosphate  (cytosol)
   Genes: 405533.4.831.peg

9. Ferroxidase, EC 1.16.3.1
   4 Fe2+ + 4 H+ + O2 → 4 Fe3+ + 2 H2O  (cytosol)
   Genes: BCAH1134_RS13515 or BCAH1134_RS24080

10. GTP cyclohydrolase II, EC 3.5.4.25
   GTP + 3 H2O → 2,5-Diamino-6-hydroxy-4-(5-phosphoribosylamino)-pyrimidine + Formate + 2 H+ + Diphosphate  (cytosol)
   Genes: 405533.4."1515.peg or 405533.4.3808_6".peg

11. diaminohydroxyphosphoribosylaminopyrimidine deaminase, EC 3.5.4.26
   2,5-Diamino-6-hydroxy-4-(5-phosphoribosylamino)-pyrimidine + H2O + H+ → 5-Amino-6-(5-phosphoribosylamino)uracil + Ammonium  (cytosol)
   Genes: (BCAH1134_RS19095 or BCAH1134_RS07710) and (BCAH1134_RS07710 or BCAH1134_RS19095)

12. GTP diphosphokinase, EC 2.7.6.5
   ATP + GTP → AMP + Guanosine 3-diphosphate 5-triphosphate + H+  (cytosol)
   Genes: BCAH1134_RS10300 or (WP_000456228.1 or BCAH1134_RS04480 or WP_001262812.1 or BCAH1134_RS09990 or WP_001081489.1)

13. 5-Nucleotidase (dTMP), EC 3.1.3.35, 3.1.3.5, 3.1.3.89
   H2O + NMN → phosphate + N-Ribosylnicotinamide  (cytosol)
   Genes: BCAH1134_RS19050 or BCAH1134_RS09030 or WP_000278477.1